One subsystem of E. coli iJR904 (bioasp/meneco-pp), a genome-scale metabolic model of an organism or community that the file does not name: 13 reactions.
The model file names no subsystems; reactions are grouped by the subsystem or pathway that their identifiers have in BiGG, VMH, KEGG or MetaCyc, so a group may be only a fragment of its pathway.

1. Murein polymerizing transglycosylase
   2 Undecaprenyl-diphospho-N-acetylmuramoyl-(N-acetylglucosamine)-L-ala-D-glu-meso-2,6-diaminopimeloyl-D-ala-D-ala [cytosol] => 2 H+ [cytosol] + 2 Undecaprenyl diphosphate [cytosol] + Two linked disacharide pentapeptide murein units (uncrosslinked, middle of chain) [periplasm]

2. Murein crosslinking transpeptidase 1A:(A2pm->D-ala) (periplasm)
   Two linked disacharide pentapeptide murein units (uncrosslinked, middle of chain) => Two disacharide linked murein units, pentapeptide crosslinked tetrapeptide (A2pm->D-ala) (middle of chain) + ala-D  (periplasm)

3. Murein L,D-carboxypeptidase (murein5px4p) (periplasm), EC 3.4.17.13
   H2O + Two disacharide linked murein units, pentapeptide crosslinked tetrapeptide (A2pm->D-ala) (middle of chain) => D-Alanyl-D-alanine + Two disacharide linked murein units, tripeptide crosslinked tetrapeptide (A2pm->D-ala) (middle of chain)  (periplasm)

4. Murein crosslinking transpeptidase 1B:(A2pm->A2pm) (periplasm)
   Two linked disacharide pentapeptide murein units (uncrosslinked, middle of chain) => D-Alanyl-D-alanine + Two disacharide linked murein units, pentapeptide corsslinked tripeptide (A2pm->A2pm) (middle of chain)  (periplasm)

5. Murein L,D-carboxypeptidase (murein5px3p) (periplasm), EC 3.4.17.13
   H2O + Two disacharide linked murein units, pentapeptide corsslinked tripeptide (A2pm->A2pm) (middle of chain) => D-Alanyl-D-alanine + Two disacharide linked murein units, tripeptide crosslinked tripeptide (A2pm->A2pm) (middle of chain)  (periplasm)

6. Murein D,D-carboxypeptidase (murein5p5p) (periplasm), EC 3.4.16.4
   H2O + Two linked disacharide pentapeptide murein units (uncrosslinked, middle of chain) => Two linked disacharide pentapeptide and tetrapeptide murein units (uncrosslinked, middle of chain) + ala-D  (periplasm)

7. Murein D,D-carboxypeptidase (murein5p4p) (periplasm), EC 3.4.16.4
   H2O + Two linked disacharide pentapeptide and tetrapeptide murein units (uncrosslinked, middle of chain) => Two linked disacharide tetrapeptide murein units (uncrosslinked, middle of chain) + ala-D  (periplasm)

8. Murein L,D-carboxypeptidase (murein4p4p) (periplasm), EC 3.4.17.13
   H2O + Two linked disacharide tetrapeptide murein units (uncrosslinked, middle of chain) => Two linked disacharide tetrapeptide and tripeptide murein units (uncrosslinked, middle of chain) + ala-D  (periplasm)

9. Murein L,D-carboxypeptidase (murein4p3p) (periplasm), EC 3.4.17.13
   H2O + Two linked disacharide tetrapeptide and tripeptide murein units (uncrosslinked, middle of chain) => Two linked disacharide tripeptide murein units (uncrosslinked, middle of chain) + ala-D  (periplasm)

10. Murein L,D-carboxypeptidase (murein5p5p) (periplasm), EC 3.4.17.13
   H2O + Two linked disacharide pentapeptide murein units (uncrosslinked, middle of chain) => D-Alanyl-D-alanine + Two linked disacharide pentapeptide and tripeptide murein units (uncrosslinked, middle of chain)  (periplasm)

11. Murein polymerizing transglycosylase 2 (three linked units)
   Two linked disacharide pentapeptide murein units (uncrosslinked, middle of chain) [periplasm] + Undecaprenyl-diphospho-N-acetylmuramoyl-(N-acetylglucosamine)-L-ala-D-glu-meso-2,6-diaminopimeloyl-D-ala-D-ala [cytosol] => Three linked disacharide pentapeptide murein units (uncrosslinked, middle of chain) [periplasm] + H+ [cytosol] + Undecaprenyl diphosphate [cytosol]

12. Murein crosslinking transpeptidase 1A:(A2pm->D-ala) (periplasm)
   Three linked disacharide pentapeptide murein units (uncrosslinked, middle of chain) => Three disacharide linked murein units (pentapeptide crosslinked tetrapeptide (A2pm->D-ala) tetrapeptide corsslinked tetrapeptide (A2pm->D-ala)) (middle of chain) + 2 ala-D  (periplasm)

13. Murein D,D-carboxypeptidase (murein5px4px4p) (periplasm), EC 3.4.16.4
   H2O + Three disacharide linked murein units (pentapeptide crosslinked tetrapeptide (A2pm->D-ala) tetrapeptide corsslinked tetrapeptide (A2pm->D-ala)) (middle of chain) => Three disacharide linked murein units (tetrapeptide crosslinked tetrapeptide (A2pm->D-ala) & tetrapeptide corsslinked tetrapeptide (A2pm->D-ala)) (middle of chain) + ala-D  (periplasm)

Subsystem: Murein Biosynthesis